Cardiolipin Biosynthesis CL(18:0/18:2(9Z,12Z)/20:0/20:1(13Z)) (SMP0081420, PW082436)

Organism: Arabidopsis thaliana
Category: Metabolic

Summary:
Cardiolipin (CL) is an important component of the inner mitochondrial membrane, and it is essential for the optimal function of numerous enzymes that are involved in mitochondrial energy metabolism (Wikipedia). Cardiolipin biosynthesis occurs mainly in the mitochondria. All membrane-localized enzymes are coloured dark green in the image. First, dihydroxyacetone phosphate (or glycerone phosphate) from glycolysis is used by the chloroplastic enzyme glycerol-3-phosphate dehydrogenase [NAD(+)] to synthesize sn-glycerol 3-phosphate. Second, the mitochondrial enzyme glycerol-3-phosphate acyltransferase esterifies an acyl-group to the sn-1 position of sn-glycerol 3-phosphate to form 1-acyl-sn-glycerol 3-phosphate (lysophosphatidic acid or LPA). Third, the enzyme 1-acyl-sn-glycerol-3-phosphate acyltransferase converts LPA into phosphatidic acid (PA or 1,2-diacyl-sn-glycerol 3-phosphate) by esterifying an acyl-group to the sn-2 position of the glycerol backbone. PA is then transferred to the inner mitochondrial membrane to continue cardiolipin synthesis. Fourth, magnesium-dependent phosphatidate cytidylyltransferase catalyzes the conversion of PA into CDP-diacylglycerol. Fifth, CDP-diacylglycerol--glycerol-3-phosphate 3-phosphatidyltransferase synthesizes phosphatidylglycerophosphate (PGP). Sixth, phosphatidylglycerophosphatase and protein-tyrosine phosphatase dephosphorylates PGP to form phosphatidylglycerol (PG). Last, cardiolipin synthase catalyzes the synthesis of cardiolipin by transferring a phosphatidyl group from a second CDP-diacylglycerol to PG. It requires a divalent metal cation cofactor.

Steps:
1. NADH + Dihydroxyacetone phosphate + Hydrogen Ion => NAD + Glycerol 3-phosphate; enzyme: Glycerol-3-phosphate dehydrogenase [NAD(+)], chloroplastic (DHAPRD)
2. Stearoyl-CoA + Glycerol 3-phosphate => Coenzyme A + LPA(18:0/0:0); enzyme: glycerol-3-phosphate acyltransferase 1 (GPAT1)
3. Linoleoyl-CoA + LPA(18:0/0:0) => Coenzyme A + PA(18:0/18:2(9Z,12Z)); enzyme: 1-acyl-sn-glycerol-3-phosphate acyltransferase 3 (LPAT3)
4. Transport: PA(18:0/18:2(9Z,12Z)) [Mitochondrial Outer Membrane] => PA(18:0/18:2(9Z,12Z)) [Mitochondrial Inner Membrane]
5. Cytidine triphosphate + PA(18:0/18:2(9Z,12Z)) => CDP-DG(18:0/18:2(9Z,12Z)) + Pyrophosphate; enzyme: Phosphatidate cytidylyltransferase 1 (CDS1); EC 2.7.7.41
6. CDP-DG(18:0/18:2(9Z,12Z)) + Glycerol 3-phosphate => Cytidine monophosphate + PGP(18:0/18:2(9Z,12Z)); enzyme: CDP-diacylglycerol--glycerol-3-phosphate 3-phosphatidyltransferase 1, chloroplastic (PGP1); EC 2.7.8.5
7. Water + PGP(18:0/18:2(9Z,12Z)) => PG(18:0/18:2(9Z,12Z)) + Phosphate; enzyme: Putative dual specificity protein phosphatase DSP8 (AT2G35680)
8. PG(18:0/18:2(9Z,12Z)) + CDP-DG(20:0/20:1(13Z)) => Cytidine monophosphate + CL(18:0/18:2(9Z,12Z)/20:0/20:1(13Z)); enzyme: Cardiolipin synthase (CMP-forming), mitochondrial (CLS)

Linked pathways:
Glycolysis via Dihydroxyacetone phosphate

Proteins:
Cardiolipin synthase (CMP-forming), mitochondrial (CLS, Q93YW7); Phosphatidate cytidylyltransferase 1 (CDS1, O04928); 1-acyl-sn-glycerol-3-phosphate acyltransferase 3 (LPAT3, Q9SYC8); Putative dual specificity protein phosphatase DSP8 (AT2G35680, Q9ZQP1); glycerol-3-phosphate acyltransferase 1 (GPAT1, Q9SHJ5); CDP-diacylglycerol--glycerol-3-phosphate 3-phosphatidyltransferase 1, chloroplastic (PGP1, O80952); Glycerol-3-phosphate dehydrogenase [NAD(+)] 1, chloroplastic (DHAPRD, Q9SCX9)

Metabolites:
CDP-DG(18:0/18:2(9Z,12Z)); CDP-DG(20:0/20:1(13Z)); CL(18:0/18:2(9Z,12Z)/20:0/20:1(13Z)); Coenzyme A; Cytidine monophosphate; Cytidine triphosphate; Dihydroxyacetone phosphate; Glycerol 3-phosphate; Hydrogen Ion; LPA(18:0/0:0); Linoleoyl-CoA; NAD; NADH; PA(18:0/18:2(9Z,12Z)); PG(18:0/18:2(9Z,12Z)); PGP(18:0/18:2(9Z,12Z)); Phosphate; Pyrophosphate; Stearoyl-CoA; Water